Ubiquinone and other terpenoid-quinone biosynthesis in Streptobacillus moniliformis DSM 12112
Subsystem of 519441.6 (emmamglass/Bacterial_Pathogens_GENRE_Database), a genome-scale metabolic model of Streptobacillus moniliformis DSM 12112. It holds 5 reactions and 2 genes.
The model file names no subsystems; reactions are grouped by the subsystem or pathway that their identifiers have in BiGG, VMH, KEGG or MetaCyc, so a group may be only a fragment of its pathway.
Gene identifiers with a prefix, such as smf:Smon_0549, appear to be sequence matches in KEGG and can belong to other species.

1. Tyrosine Transaminase (rxn37937_c), EC 2.6.1.1, 2.6.1.5, 2.6.1.57
   2-Oxoglutarate + L-Tyrosine <-> p-hydroxyphenylpyruvate + L-Glutamate  (cytosol)
   Genes: smf:Smon_0549

2. R05614 (rxn32357_c), EC 2.1.1.64
   2-Octaprenyl-3-methyl-5-hydroxy-6-methoxy-1,4-benzoquinone + S-Adenosyl-L-methionine <-> Ubiquinone-8 + S-Adenosyl-homocysteine + 3 H+  (cytosol)
   Genes: tpie:A7C91_03560

3. S-Adenosyl-L-Methionine:3-(All-Trans-Octaprenyl)Benzene-1,2-Diol 2-O-Methyltransferase (rxn03395_c), EC 2.1.1.222
   2-Octaprenyl-6-hydroxyphenol + S-Adenosyl-L-methionine <-> 2-Octaprenyl-6-methoxyphenol + S-Adenosyl-homocysteine + H+  (cytosol)
   Genes: tpie:A7C91_03560

4. S-Adenosyl-L-Methionine:3-Polyprenylcatechol 1-O-Methyltransferase; (rxn33220_c), EC 2.1.1.-, 2.1.1.222
   3-Polyprenylcatechol + S-Adenosyl-L-methionine <-> 2-Polyprenyl-6-methoxyphenol + S-Adenosyl-homocysteine + H+  (cytosol)
   Genes: tpie:A7C91_03560

5. R08781 (rxn15785_c), EC 2.1.1.114, 2.1.1.64
   2-Polyprenyl-3-methyl-5-hydroxy-6-methoxy-1,4-benzoquinone + S-Adenosyl-L-methionine <-> Q + S-Adenosyl-homocysteine  (cytosol)
   Genes: tpie:A7C91_03560

Genes: smf:Smon_0549, tpie:A7C91_03560